Terpenoid backbone biosynthesis in Salmonella enterica subsp enterica serovar Enteritidis str 2010 1237
Subsystem of AGORA2 Salmonella enterica subsp enterica serovar Enteritidis str 2010 1237, a genome-scale metabolic model of Salmonella enterica subsp enterica serovar Enteritidis str 2010 1237, version 2.01. It holds 15 reactions and 9 genes.

reaction | equation | compartment | EC | gene rule | PMID
1-deoxy-D-xylulose 5-phosphate synthase | Glyceraldehyde 3-phosphate + proton + Pyruvate => Carbon dioxide + 1-deoxy-D-xylulose 5-phosphate | cytosol | 4.1.3.37 | 1179780.3.316.peg | -
1-deoxy-D-xylulose reductoisomerase, reversible | 1-deoxy-D-xylulose 5-phosphate + proton + Nicotinamide adenine dinucleotide phosphate - reduced <=> 2-C-methyl-D-erythritol 4-phosphate + Nicotinamide adenine dinucleotide phosphate | cytosol | 1.1.1.267 | YOU_RS0115375 | -
2-C-methyl-D-erythritol 4-phosphate cytidylyltransferase | 2-C-methyl-D-erythritol 4-phosphate + CTP + proton => 4-(cytidine 5-diphospho)-2-C-methyl-D-erythritol + Diphosphate | cytosol | 2.7.7.60 | YOU_RS0107390 | -
4-(cytidine 5-diphospho)-2-C-methyl-D-erythritol kinase | 4-(cytidine 5-diphospho)-2-C-methyl-D-erythritol + ATP => 2-phospho-4-(cytidine 5-diphospho)-2-C-methyl-D-erythritol + ADP + proton | cytosol | 2.7.1.148 | YOU_RS0111890 | -
2-C-methyl-D-erythritol 2,4-cyclodiphosphate synthase | 2-phospho-4-(cytidine 5-diphospho)-2-C-methyl-D-erythritol => 2-C-methyl-D-erythritol 2,4-cyclodiphosphate + CMP | cytosol | 4.6.1.12 | YOU_RS0107385 | -
2C-methyl-D-erythritol 2,4 cyclodiphosphate dehydratase | 2-C-methyl-D-erythritol 2,4-cyclodiphosphate + Nicotinamide adenine dinucleotide - reduced => 1-hydroxy-2-methyl-2-(E)-butenyl 4-diphosphate + Water + Nicotinamide adenine dinucleotide | cytosol | 1.17.7.1 | YOU_RS0117845 | -
1-hydroxy-2-methyl-2-(E)-butenyl 4-diphosphate reductase (dmpp) | 1-hydroxy-2-methyl-2-(E)-butenyl 4-diphosphate + proton + Nicotinamide adenine dinucleotide - reduced => Dimethylallyl diphosphate + Water + Nicotinamide adenine dinucleotide | cytosol | 1.17.1.2 | YOU_RS0121810 | -
4-hydroxy-3-methylbut-2-enyl diphosphate reductase (NADP), reversible | 1-hydroxy-2-methyl-2-(E)-butenyl 4-diphosphate + proton + Nicotinamide adenine dinucleotide phosphate - reduced <=> Dimethylallyl diphosphate + Water + Nicotinamide adenine dinucleotide phosphate | cytosol | 1.17.1.2 | YOU_RS0121810 | -
1-hydroxy-2-methyl-2-(E)-butenyl 4-diphosphate reductase (ipdp) | 1-hydroxy-2-methyl-2-(E)-butenyl 4-diphosphate + proton + Nicotinamide adenine dinucleotide - reduced => Water + Isopentenyl diphosphate + Nicotinamide adenine dinucleotide | cytosol | 1.17.1.2 | YOU_RS0121810 | -
geranylgeranyltranstransferase | 2-trans,6-trans,10-trans-geranylgeranyl diphosphate(3-) + Isopentenyl diphosphate => all-trans-Pentaprenyl diphosphate + Diphosphate | cytosol | 2.5.1.81 | YOU_RS0115895 | -
trans-pentaprenyltranstransferase | Isopentenyl diphosphate + all-trans-Pentaprenyl diphosphate => all-trans-Hexaprenyl diphosphate + Diphosphate | cytosol | 2.5.1.90 | YOU_RS0115895 | -
trans-hexaprenyltranstransferase | all-trans-Hexaprenyl diphosphate + Isopentenyl diphosphate => all-trans-Heptaprenyl diphosphate + Diphosphate | cytosol | 2.5.1.30 | YOU_RS0115895 | -
all-trans-Heptaprenyltransferase | all-trans-Heptaprenyl diphosphate + Isopentenyl diphosphate => all-trans-Octaprenyl diphosphate + Diphosphate | cytosol | 2.5.1.90 | YOU_RS0115895 | -
isopentenyl-diphosphateNAD(P)+ oxidoreductase | 1-hydroxy-2-methyl-2-(E)-butenyl 4-diphosphate + proton + Nicotinamide adenine dinucleotide phosphate - reduced => Water + Isopentenyl diphosphate + Nicotinamide adenine dinucleotide phosphate | cytosol | 1.17.1.2 | YOU_RS0121810 | -
solanesyl-diphosphate:4-hydroxybenzoate nonaprenyltransferase | 4-hydroxybenzoate + all-trans-Nonaprenyl diphosphate; solanesyl diphosphate <=> Nonaprenyl-4-hydroxybenzoate + Diphosphate | cytosol | - | YOU_RS0106660 | -

Genes: YOU_RS0111890, YOU_RS0121810, YOU_RS0115375, 1179780.3.316.peg, YOU_RS0115895, YOU_RS0117845, YOU_RS0107385, YOU_RS0107390, YOU_RS0106660